One subsystem of SRR9206399.asm1 (Gibbons-Lab/2021_microbiome_course_data), a genome-scale metabolic model of an organism or community that the file does not name: 27 reactions and 21 genes.
The model file names no subsystems; reactions are grouped by the subsystem or pathway that their identifiers have in BiGG, VMH, KEGG or MetaCyc, so a group may be only a fragment of its pathway.

1. Acireductone dioxygenase, EC 1.13.11.54
   1,2-Dihydroxy-5-(methylthio)pent-1-en-3-one + O2 => 4-Methylthio-2-oxobutanoate + Formate + H+  (cytosol)

2. Methionine transaminase, EC 2.6.1.5, 2.6.1.57
   4-Methylthio-2-oxobutanoate + L-Glutamate <=> 2-Oxoglutarate + H+ + L-Methionine  (cytosol)
   Genes: k141_51_6 or k141_55_211

3. Methionine adenosyltransferase, EC 2.5.1.6
   ATP + H2O + L-Methionine => S-Adenosyl-L-methionine + Phosphate + Diphosphate  (cytosol)
   Genes: k141_44_70 or (k141_44_70 and k141_91_16)

4. Cytosine 5 methyltransferase, EC 2.1.1.37
   S-Adenosyl-L-methionine + Cytosine <=> 5-Methylcytosine + S-Adenosyl-L-homocysteine + H+  (cytosol)

5. S-adenosylhomocysteine nucleosidase, EC 3.2.2.9
   S-Adenosyl-L-homocysteine + H2O => Adenine + S-Ribosyl-L-homocysteine  (cytosol)
   Genes: k141_49_14

6. Adenosylhomocysteinase, EC 3.3.1.1
   S-Adenosyl-L-homocysteine + H2O <=> Adenosine + L-Homocysteine  (cytosol)
   Genes: k141_16_318

7. Cystathionine beta synthase, EC 4.2.1.22
   L-Homocysteine + L-Serine => L-Cystathionine + H2O  (cytosol)
   Genes: k141_16_32 or k141_47_9

8. Cystathionine g lyase, EC 4.4.1.1
   L-Cystathionine + H2O => 2-Oxobutanoate + L-Cysteine + Ammonium  (cytosol)
   Genes: k141_72_15 or k141_79_29

9. Metb1 (rev), EC 2.5.1.48
   O Acetyl L homoserine + L-Cysteine <=> Acetate + L-Cystathionine + H+  (cytosol)
   Genes: k141_79_29 or k141_86_4

10. HCYSS2
   Acetate + H+ + L-Homocysteine + Sulfite + Oxidized thioredoxin => O Acetyl L homoserine + Reduced thioredoxin + Thiosulfate  (cytosol)
   Genes: k141_72_15

11. O acetylhomoserine  thiol  lyase, EC 2.5.1.49
   O Acetyl L homoserine + Methanethiol => Acetate + H+ + L-Methionine  (cytosol)
   Genes: k141_72_15 or (k141_47_9 and k141_86_4)

12. Methionine g lyase, EC 4.4.1.11
   H2O + L-Methionine => 2-Oxobutanoate + Methanethiol + Ammonium  (cytosol)
   Genes: k141_72_15

13. Methionine oxidation (spontaneous)
   Hydrogen peroxide + L-Methionine => H2O + L-Methionine Sulfoxide  (cytosol)
   Genes: none (spontaneous)

14. L-methionine-S-oxide reductase, EC 1.8.4.13, 1.8.4.14
   L-Methionine Sulfoxide + Reduced thioredoxin => H2O + L-Methionine + Oxidized thioredoxin  (cytosol)
   Genes: k141_72_120 or k141_80_66 or (k141_29_46 and k141_42_20) or (k141_29_46 and k141_80_66) or (k141_42_20 and k141_72_120) or (k141_72_120 and k141_80_66)

15. Methionine oxidation 2 (spontaneous)
   Hydrogen peroxide + L-Methionine => H2O + L-methionine-R-sulfoxide  (cytosol)
   Genes: none (spontaneous)

16. L-methionine-R-sulfoxide reductase, EC 1.8.4.14
   L-methionine-R-sulfoxide + Reduced thioredoxin => H2O + L-Methionine + Oxidized thioredoxin  (cytosol)
   Genes: k141_72_120 or k141_80_66 or (k141_29_46 and k141_42_20) or (k141_29_46 and k141_80_66) or (k141_42_20 and k141_72_120) or (k141_72_120 and k141_80_66)

17. MS_1
   L-Homocysteine + 5 Methyltetrahydropteroyltri L glutamate C25H36N8O12 <=> Tetrahydropteroyltri L glutamate C24H34N8O12 + L-Methionine  (cytosol)
   Genes: k141_53_346

18. O acetylhomoserine  thiol  lyase, EC 2.5.1.49
   O Acetyl L homoserine + Hydrogen sulfide => Acetate + H+ + L-Homocysteine  (cytosol)
   Genes: k141_72_15 or k141_86_4

19. Homocysteine S-methyltransferase, EC 2.1.1.10
   S-Adenosyl-L-methionine + L-Homocysteine => S-Adenosyl-L-homocysteine + H+ + L-Methionine  (cytosol)
   Genes: k141_29_88 or k141_49_19

20. Methionine synthase, EC 2.1.1.13
   5-Methyltetrahydrofolate + L-Homocysteine => H+ + L-Methionine + 5,6,7,8-Tetrahydrofolate  (cytosol)
   Genes: k141_29_88

21. O succinylhomoserine lyase  H2S, EC 2.5.1.-, 2.5.1.48
   Hydrogen sulfide + O-Succinyl-L-homoserine <=> L-Homocysteine + Succinate + H+  (cytosol)
   Genes: k141_72_15 or k141_86_4

22. O-succinylhomoserine lyase (H2S), EC 2.5.1.-, 2.5.1.48
   Hydrogen sulfide + O-Succinyl-L-homoserine <=> H+ + L-Homocysteine + Succinate  (cytosol)
   Genes: k141_72_15 or k141_86_4

23. Cystathionine b-lyase, EC 4.4.1.8
   L-Cystathionine + H2O => L-Homocysteine + Ammonium + Pyruvate  (cytosol)
   Genes: k141_31_119 or k141_41_4 or k141_72_15 or k141_79_29

24. O-succinylhomoserine lyase (L-cysteine), EC 2.5.1.48
   L-Cysteine + O-Succinyl-L-homoserine => L-Cystathionine + H+ + Succinate  (cytosol)
   Genes: k141_72_15 or k141_79_29 or k141_86_4

25. Homoserine O trans acetylase, EC 2.3.1.31
   Acetyl-CoA + L-Homoserine => O Acetyl L homoserine + Coenzyme A  (cytosol)
   Genes: k141_51_4 or k141_72_15

26. Homoserine O-succinyltransferase, EC 2.3.1.46
   L-Homoserine + Succinyl-CoA => Coenzyme A + O-Succinyl-L-homoserine  (cytosol)
   Genes: k141_51_4

27. O succinylhomoserine lyase  elimination   reversible, EC 2.5.1.48, 4.2.99.9
   H2O + O-Succinyl-L-homoserine => 2-Oxobutanoate + H+ + Ammonium + Succinate  (cytosol)
   Genes: k141_86_4

Genes: k141_49_14, k141_16_318, k141_72_15, k141_47_9, k141_86_4, k141_51_6, k141_55_211, k141_79_29, k141_31_119, k141_41_4, k141_16_32, k141_29_88, k141_49_19, k141_51_4, k141_44_70, k141_91_16, k141_72_120, k141_80_66, k141_29_46, k141_42_20, k141_53_346

Subsystem: Methionine Metabolism